Peptide metabolism in Campylobacter coli H56
Subsystem of AGORA2 Campylobacter coli H56, a genome-scale metabolic model of Campylobacter coli H56, version 2.01. It holds 18 reactions and 3 genes.

reaction | equation | compartment | EC | gene rule | PMID
ALAASP1c: Hydrolysis of L-alanyl-L-aspartate | L-alanyl-L-aspartate + H2O ⇌ L-alanine + L-aspartate | cytosol | 3.4.11.23 | CCO96_RS03065 or CCO96_RS04095 or CCO96_RS02755 | -
ALAGLN1c: Hydrolysis of L-alanyl-L-glutamine | L-alanyl-L-glutamine + H2O ⇌ L-alanine + L-glutamine | cytosol | 3.4.11.23 | CCO96_RS03065 or CCO96_RS04095 or CCO96_RS02755 | -
ALAGLU1c: Hydrolysis of L-alanyl-L-glutamate | L-alanyl-L-glutamate + H2O ⇌ L-alanine + L-glutamate | cytosol | 3.4.11.23 | CCO96_RS03065 or CCO96_RS04095 or CCO96_RS02755 | -
ALAGLY1c: Hydrolysis of L-alanylglycine | L-alanylglycine + H2O ⇌ L-alanine + Glycine | cytosol | 3.4.11.23 | CCO96_RS03065 or CCO96_RS04095 or CCO96_RS02755 | -
ALAHIS1c: Hydrolysis of L-alanyl-L-histidine | L-alanyl-L-histidine + H2O ⇌ L-alanine + L-histidine | cytosol | 3.4.11.23 | CCO96_RS03065 or CCO96_RS04095 or CCO96_RS02755 | -
ALALEU1c: Hydrolysis of L-alanyl-L-leucine | L-alanyl-L-leucine + H2O ⇌ L-alanine + L-leucine | cytosol | 3.4.11.23 | CCO96_RS03065 or CCO96_RS04095 or CCO96_RS02755 | -
ALATHR1c: Hydrolysis of L-alanyl-L-threonine | L-alanyl-L-threonine + H2O ⇌ L-alanine + L-threonine | cytosol | 3.4.11.23 | CCO96_RS03065 or CCO96_RS04095 or CCO96_RS02755 | -
METALA1c: Hydrolysis of L-methionyl-L-alanine | H2O + L-methionyl-L-alanine ⇌ L-alanine + L-methionine | cytosol | 3.4.11.23 | CCO96_RS03065 or CCO96_RS04095 or CCO96_RS02755 | -
GLYMET1c: Hydrolysis of Glycyl-L-methionine | Glycyl-L-methionine + H2O ⇌ Glycine + L-methionine | cytosol | 3.4.11.23 | CCO96_RS03065 or CCO96_RS04095 or CCO96_RS02755 | -
GLYASN1c: Hydrolysis of Glycyl-L-asparagine | Glycyl-L-asparagine + H2O ⇌ L-asparagine + Glycine | cytosol | 3.4.11.23 | CCO96_RS03065 or CCO96_RS04095 or CCO96_RS02755 | -
GLYASP1c: Hydrolysis of Glycyl-L-aspartate | Glycyl-L-aspartate + H2O ⇌ L-aspartate + Glycine | cytosol | 3.4.11.23 | CCO96_RS03065 or CCO96_RS04095 or CCO96_RS02755 | -
GLYGLN1c: Hydrolysis of Glycyl-L-glutamine | Glycyl-L-glutamine + H2O ⇌ L-glutamine + Glycine | cytosol | 3.4.11.23 | CCO96_RS03065 or CCO96_RS04095 or CCO96_RS02755 | -
GLYGLU1c: Hydrolysis of Glycyl-L-glutamate | Glycyl-L-glutamate + H2O ⇌ L-glutamate + Glycine | cytosol | 3.4.11.23 | CCO96_RS03065 or CCO96_RS04095 or CCO96_RS02755 | -
GLYLEUHYDROc: Hydrolysis of Glycylleucine | Glycylleucine + H2O ⇌ Glycine + L-leucine | cytosol | 3.4.11.2 | CCO96_RS03065 or CCO96_RS04095 or CCO96_RS02755 | -
GLYPHEHYc: Hydrolysis of Glycylphenylalanine | Glycylphenylalanine + H2O ⇌ Glycine + L-phenylalanine | cytosol | 3.4.11.2 | CCO96_RS03065 or CCO96_RS04095 or CCO96_RS02755 | -
GLYPROPRO1c: Hydrolysis of Prolylglycine | Glycylproline + H2O ⇌ Glycine + L-proline | cytosol | 3.4.13.18 | CCO96_RS03065 or CCO96_RS04095 or CCO96_RS02755 | -
GLYTYR1c: Hydrolysis of Glycyl-L-tyrosine | Glycyl-L-tyrosine + H2O ⇌ Glycine + L-tyrosine | cytosol | 3.4.11.23 | CCO96_RS03065 or CCO96_RS04095 or CCO96_RS02755 | -
AMPTASEGC: Gly-Cys aminopeptidase | Gly-Cys + H2O → L-cysteine + Glycine | cytosol | - | CCO96_RS03065 or CCO96_RS04095 or CCO96_RS02755 | -

Genes: CCO96_RS03065, CCO96_RS04095, CCO96_RS02755